One subsystem of Path2Models BMID000000142004, a genome-scale metabolic model of Mycobacterium leprae (strain TN): 18 reactions and 9 genes.
The model assigns no subsystems; reactions are grouped by the KEGG pathway of their KEGG reaction, so a group may be only a fragment of its pathway. Arrows are two-way because the pipeline did not curate directions.

- H(+) + NADH(2-) + folate <=> dihydrofolate(2-) + NAD(+) in the intracellular. dihydrofolate:NAD+ oxidoreductase (EC 1.5.1.3), encoded by ML1518.
- H(+) + NADH(2-) + dihydrofolate(2-) <=> (6S)-5,6,7,8-tetrahydrofolate + NAD(+) in the intracellular. 5,6,7,8-tetrahydrofolate:NAD+ oxidoreductase (EC 1.5.1.3), encoded by ML1518.
- 2 H(+) + 2 NADH(2-) + folate <=> (6S)-5,6,7,8-tetrahydrofolate + 2 NAD(+) in the intracellular. 5,6,7,8-tetrahydrofolate:NAD+ oxidoreductase (EC 1.5.1.3), encoded by ML1518.
- H(+) + dihydrofolate(2-) + NADPH <=> NADP(+) + (6S)-5,6,7,8-tetrahydrofolate in the intracellular. 5,6,7,8-tetrahydrofolate:NADP+ oxidoreductase (EC 1.5.1.3), encoded by ML1518.
- H(+) + NADPH + folate <=> dihydrofolate(2-) + NADP(+) in the intracellular. dihydrofolate:NADP+ oxidoreductase (EC 1.5.1.3), encoded by ML1518.
- H(+) + dihydrofolate(2-) + ADP + phosphate <=> ATP + L-glutamate + 7,8-dihydropteroate in the intracellular. 7,8-dihydropteroate:L-glutamate ligase (ADP-forming) (EC 6.3.2.12, 6.3.2.17), encoded by ML1471.
- 2-Amino-4-hydroxy-6-hydroxymethyl-7,8-dihydropteridine diphosphate + 4-aminobenzoate <=> diphosphate(3-) + 7,8-dihydropteroate in the intracellular. 2-amino-4-hydroxy-6-hydroxymethyl-7,8-dihydropteridine-diphosphate:4-aminobenzoate 2-amino-4-hydroxydihydropteridine-6-methenyltransferase (EC 2.5.1.15), encoded by ML0224 or ML1063.
- H2O + 7,8-dihydropteroate <=> 4-aminobenzoate + 2-amino-6-(hydroxymethyl)-7,8-dihydropteridin-4-ol in the intracellular. 2-amino-4-hydroxy-6-hydroxymethyl-7,8-dihydropteridine:4-aminobenzoate 2-amino-4-hydroxydihydropteridine-6-methenyltransferase (EC 2.5.1.15), encoded by ML0224 or ML1063.
- H(+) + 2-Amino-4-hydroxy-6-hydroxymethyl-7,8-dihydropteridine diphosphate + AMP <=> ATP + 2-amino-6-(hydroxymethyl)-7,8-dihydropteridin-4-ol in the intracellular. ATP:2-amino-4-hydroxy-6-hydroxymethyl-7,8-dihydropteridine 6'-pyrophosphotransferase (EC 2.7.6.3), encoded by ML0226.
- 7,8-dihydroneopterin <=> glycolaldehyde + 2-amino-6-(hydroxymethyl)-7,8-dihydropteridin-4-ol in the intracellular. 2-amino-4-hydroxy-6-(D-erythro-1,2,3-trihydroxypropyl)-7,8-dihydropteridine glycolaldehyde-lyase (EC 4.1.2.25), encoded by ML0225.
- chorismate(2-) + L-glutamine zwitterion <=> 4-amino-4-deoxychorismate(1-) + L-glutamate in the intracellular. chorismate:L-glutamine aminotransferase (EC 2.6.1.85), encoded by ML0015 or ML0236.
- Tetrahydrofolyl-[Glu](n) + ATP + L-glutamate <=> Tetrahydrofolyl-[Glu](n) + ADP + phosphate in the intracellular. Tetrahydrofolyl-[Glu](n):L-glutamate gamma-ligase (ADP-forming) (EC 6.3.2.17), encoded by ML1471.
- ATP + (6S)-5,6,7,8-tetrahydrofolate + L-glutamate <=> a tetrahydrofolate-glutamate + ADP + phosphate in the intracellular. Tetrahydrofolate:L-glutamate gamma-ligase (ADP-forming) (EC 6.3.2.17), encoded by ML1471.
- 2 H(+) + 2 NADPH + folate <=> 2 NADP(+) + (6S)-5,6,7,8-tetrahydrofolate in the intracellular. 5,6,7,8-tetrahydrofolate:NADP+ oxidoreductase (EC 1.5.1.3), encoded by ML1518.
- H(+) + H2O + 7,8-dihydroneopterin 3'-triphosphate(4-) <=> 2,5-Diamino-6-(5'-triphosphoryl-3',4'-trihydroxy-2'-oxopentyl)- amino-4-oxopyrimidine in the intracellular. 2-Amino-4-hydroxy-6-(erythro-1,2,3-trihydroxypropyl) dihydropteridine triphosphate hydrolase (EC 3.5.4.16), encoded by ML0223.
- H(+) + triaminopyrimidine triphosphate <=> 2,5-Diamino-6-(5'-triphosphoryl-3',4'-trihydroxy-2'-oxopentyl)- amino-4-oxopyrimidine in the intracellular. 2,5-Diaminopyrimidine nucleoside triphosphate mutase (EC 3.5.4.16), encoded by ML0223.
- H(+) + H2O + GTP <=> Formamidopyrimidine nucleoside triphosphate in the intracellular. GTP 8,9-hydrolase (EC 3.5.4.16), encoded by ML0223.
- H2O + Formamidopyrimidine nucleoside triphosphate <=> 2 H(+) + formate + triaminopyrimidine triphosphate in the intracellular. formamidopyrimidine nucleoside triphosphate amidohydrolase (EC 3.5.4.16), encoded by ML0223.

Subsystem: Folate biosynthesis